Oxidative Phosphorylation in Staphylococcus aureus subsp. aureus N315
Subsystem of S. aureus iSB619 (desmondlun/MOST), a genome-scale metabolic model of Staphylococcus aureus subsp. aureus N315. It holds 7 reactions and 13 genes.

1. catalase (CAT), EC 1.11.1.6
   2 Hydrogen peroxide => 2 H2O + O2  (model)
   Genes: SA1170

2. NADH dehydrogenase (demethylmenaquinone-8 & 2.8 protons) (NADH8), EC 1.6.5.3
   2-Demethylmenaquinone 8 + 3.8 H+ + NADH => 2-Demethylmenaquinol 8 + 2.8 H+ + NAD+  (model)
   Genes: SA0813 and SA1598 and SA0799 and SA0802 and SA0411 and SA0578

3. NADH dehydrogenase (demethylmenaquinone-8 & 0 protons) (NADH9), EC 1.6.5.3
   2-Demethylmenaquinone 8 + H+ + NADH => 2-Demethylmenaquinol 8 + NAD+  (model)
   Genes: SA0813 and SA1598 and SA0799 and SA0802 and SA0411 and SA0578

4. superoxide dismutase (SPODM), EC 1.15.1.1
   2 H+ + 2 Superoxide anion => Hydrogen peroxide + O2  (model)
   Genes: (SA1382) or (SA0128)

5. NADH dehydrogenase (menaquinone-8 & 0 protons) (NADH10), EC 1.6.5.3
   H+ + Menaquinone 8 + NADH => Menaquinol 8 + NAD+  (model)
   Genes: SA0813 and SA1598 and SA0799 and SA0802 and SA0411 and SA0578

6. Nitrate reductase (Menaquinol-8) (NO3R2)
   2 H+ + Menaquinol 8 + Nitrate => 2 H+ + H2O + Menaquinone 8 + Nitrite  (model)
   Genes: (SA2185) and (SA2183) and (SA2184) and (SA2182)

7. NADH dehydrogenase (menaquinone-8 & 2 protons) (NADH7), EC 1.6.5.3
   3 H+ + Menaquinone 8 + NADH => 2 H+ + Menaquinol 8 + NAD+  (model)
   Genes: SA0813 and SA1598 and SA0799 and SA0802 and SA0411 and SA0578